One subsystem of rk_E_siliculosus (natJimenez/eukaryo_methods), a genome-scale metabolic model of an organism or community that the file does not name: 9 reactions and 28 genes.
The model file names no subsystems; reactions are grouped by the subsystem or pathway that their identifiers have in BiGG, VMH, KEGG or MetaCyc, so a group may be only a fragment of its pathway.

1. (9S,13S)-10,11-dihydro-12-oxo-15-phytoenoate:NADP+ 4-oxidoreductasee, EC 1.3.1.42
   NADP+ + 8-[(1S,2S)-3-Oxo-2-{(Z)-pent-2-enyl}cyclopentyl]octanoate ⇌ NADPH + H+ + 12-OPDA  (system)
   Genes: CBJ27570.1 or CBJ27572.1
   Rhea 21891; KEGG R03401
   Note: Included by getKEGGModelForOrganism (using HMMs)

2. MNXR150095, EC 3.1.1.4
   H2O + Phosphatidylcholine ⇌ 1-Acyl-sn-glycero-3-phosphocholine + (9Z,12Z,15Z)-Octadecatrienoic acid  (system)
   Genes: CBN74571.1 or CBJ28995.1 or CBJ34108.1 or CBJ49073.1 or CBJ29539.1 or CBJ25744.1 or CBJ28534.1 or CBN74234.1 or CBN76017.1 or CBJ25745.1 or CBJ28856.1 or CBJ31919.1 or CBJ25737.1 or CBJ33214.1 or CBJ33459.1 or CBJ48357.1 or CBN75175.1 or CBN73955.1 or CBN79454.2 or CBJ30335.1 or CBJ33357.1 or CBN80303.1
   KEGG R07859
   Note: Included by getKEGGModelForOrganism (using HMMs)

3. MNXR111444, EC 1.14.19.-
   Oxygen + Reduced acceptor + (9Z,12Z,15Z)-Octadecatrienoic acid ⇌ 2 H2O + Acceptor + Stearidonic acid  (system)
   Genes: CBJ29129.1
   KEGG R07861
   Note: Included by getKEGGModelForOrganism (using HMMs)

4. MNXR192230, EC 1.3.3.6
   FAD + OPC8-CoA ⇌ FADH2 + trans-2-Enoyl-OPC8-CoA  (system)
   Genes: CBN76282.1 or CBJ32604.1
   KEGG R07888
   Note: Included by getKEGGModelForOrganism (using HMMs)

5. MNXR111474, EC 2.3.1.16
   Acetyl-CoA + OPC6-CoA ⇌ CoA + 3-Oxo-OPC8-CoA  (system)
   Genes: CBJ49265.1
   KEGG R07891
   Note: Included by getKEGGModelForOrganism (using HMMs)

6. MNXR192232, EC 1.3.3.6
   FAD + OPC6-CoA ⇌ FADH2 + trans-2-Enoyl-OPC6-CoA  (system)
   Genes: CBN76282.1 or CBJ32604.1
   KEGG R07892
   Note: Included by getKEGGModelForOrganism (using HMMs)

7. MNXR111478, EC 2.3.1.16
   Acetyl-CoA + OPC4-CoA ⇌ CoA + 3-Oxo-OPC6-CoA  (system)
   Genes: CBJ49265.1
   KEGG R07895
   Note: Included by getKEGGModelForOrganism (using HMMs)

8. MNXR192234, EC 1.3.3.6
   FAD + OPC4-CoA ⇌ FADH2 + trans-2-Enoyl-OPC4-CoA  (system)
   Genes: CBN76282.1 or CBJ32604.1
   KEGG R07896
   Note: Included by getKEGGModelForOrganism (using HMMs)

9. MNXR111482, EC 2.3.1.16
   Acetyl-CoA + (+)-7-Isojasmonic acid CoA ⇌ CoA + 3-Oxo-OPC4-CoA  (system)
   Genes: CBJ49265.1
   KEGG R07899
   Note: Included by getKEGGModelForOrganism (using HMMs)

Subsystem: alpha-Linolenic acid metabolism